Thiamine metabolism in Escherichia coli KTE231
Subsystem of AGORA2 Escherichia coli KTE231, a genome-scale metabolic model of Escherichia coli KTE231, version 2.01. It holds 15 reactions and 22 genes.

reaction | equation | compartment | EC | gene rule | PMID
4-amino-5-hydroxymethyl-2-methylpyrimidine synthetase | 5-amino-1-(5-phospho-D-ribosyl)imidazole + H2O → 4-Amino-5-hydroxymethyl-2-methylpyrimidine + glycolaldehyde + 0.5 O2 + phosphate | cytosol | - | WC9_RS03175 | -
hydroxymethylpyrimidine kinase (ATP) | 4-Amino-5-hydroxymethyl-2-methylpyrimidine + ATP → 4-Amino-2-methyl-5-phosphomethylpyrimidine + ADP + H+ | cytosol | 2.7.1.49 | WC9_RS13045 | -
phosphomethylpyrimidine kinase | 4-Amino-2-methyl-5-phosphomethylpyrimidine + ATP → 2-Methyl-4-amino-5-hydroxymethylpyrimidine diphosphate + ADP | cytosol | 2.7.4.7 | 1169323.3.2314_18.peg | -
thiamine-phosphate diphosphorylase | 2-Methyl-4-amino-5-hydroxymethylpyrimidine diphosphate + 4-Methyl-5-(2-phosphoethyl)-thiazole + H+ → Diphosphate + Thiamin monophosphate | cytosol | 2.5.1.3 | WC9_RS03180 | -
Thiamin Phosphatase | H2O + Thiamin monophosphate → phosphate + Thiamin | cytosol | 3.1.3.1, 3.1.3.100, 3.1.3.2 | WP_001309561.1 | -
thiamine kinase | ATP + Thiamin → ADP + H+ + Thiamin monophosphate | cytosol | 2.7.1.89 | WC9_RS18445 or WP_001116587.1 | -
thiamine-phosphate kinase | ATP + Thiamin monophosphate → ADP + Thiamine diphosphate | cytosol | 2.7.4.16 | WP_000742099.1 or WC9_RS22965 | -
Thiamine-phosphate diphosphorylase | 2-Methyl-4-amino-5-hydroxymethylpyrimidine diphosphate + 4-Methyl-5-[2-(phosphonooxy)ethyl]-1,3-thiazole-2-carboxylate + 2 H+ ⇌ CO2 + Diphosphate + Thiamin monophosphate | cytosol | - | 1169323.3.4390_5.peg | -
thiaminase | H2O + Thiamin → 4-Amino-5-hydroxymethyl-2-methylpyrimidine + 4-Methyl-5-(2-hydroxyethyl)-thiazole + H+ | cytosol | 3.5.99.2 | WC9_RS20480 or WP_001237072.1 | -
hydroxyethylthiazole kinase | 4-Methyl-5-(2-hydroxyethyl)-thiazole + ATP → 4-Methyl-5-(2-phosphoethyl)-thiazole + ADP + H+ | cytosol | 2.7.1.50 | WC9_RS13040 or WP_001195596.1 | -
4-amino-2-methyl-5-phosphomethylpyrimidine synthetase | 5-amino-1-(5-phospho-D-ribosyl)imidazole + H2O + NAD+ → 4-Amino-2-methyl-5-phosphomethylpyrimidine + 2 Formate + 3 H+ + NADH | cytosol | - | - | -
4-amino-2-methyl-5-phosphomethylpyrimidine synthetase | 5-amino-1-(5-phospho-D-ribosyl)imidazole + S-Adenosyl-L-methionine → 4-Amino-2-methyl-5-phosphomethylpyrimidine + carbon monoxide + 5-Deoxyadenosine + Formate + 2 H+ + L-methionine | cytosol | - | 1169323.3.4391_16.peg | -
tRNA uracil 4-sulfurtransferase | Adenylyl-[ThiS protein] + S-sulfanylcysteine-[IscS protein] + NADPH ⇌ AMP + HS-[IscS protein] + NADP+ + Thiocarboxy-[ThiS protein] | cytosol | - | 1169323.3.251_15.peg | -
Thiazole synthase | 1-deoxy-D-xylulose 5-phosphate + Iminoglycine + Thiocarboxy-[ThiS protein] ⇌ 2-[(2R,5Z)-2-Carboxy-4-methylthiazol-5(2H)-ylidene]ethyl phosphate + 2 H2O + H+ + [ThiS protein] | cytosol | - | 1169323.3.4387.peg | -
thiazole phosphate synthesis | ATP + L-cysteine + 1-deoxy-D-xylulose 5-phosphate + L-tyrosine → 4-Hydroxy-benzyl alcohol + 4-Methyl-5-(2-phosphoethyl)-thiazole + L-alanine + AMP + CO2 + H2O + H+ + Diphosphate | cytosol | - | WC9_RS03195 and (WP_001166230.1 or WC9_RS03190) and WP_000144587.1 and unknown gene and WC9_RS03185 and unknown gene | -